Cardiolipin Biosynthesis CL(18:2(9Z,12Z)/22:5(7Z,10Z,13Z,16Z,19Z)/20:2(11Z,14Z)/16:1(9Z)) (SMP0659297)

Organism: Rattus norvegicus
Category: Metabolite Pathway / Metabolic

Description:
Cardiolipin (CL) is an important component of the inner mitochondrial membrane where it constitutes about 20% of the total lipid composition. It is essential for the optimal function of numerous enzymes that are involved in mitochondrial energy metabolism (Wikipedia). Cardiolipin biosynthesis occurs mainly in the mitochondria, but there also exists an alternative synthesis route for CDP-diacylglycerol that takes place in the endoplasmic reticulum. This second route may supplement this pathway. All membrane-localized enzymes are coloured dark green in the image. First, dihydroxyacetone phosphate (or glycerone phosphate) from glycolysis is used by the cytosolic enzyme glycerol-3-phosphate dehydrogenase [NAD(+)] to synthesize sn-glycerol 3-phosphate. Second, the mitochondrial outer membrane enzyme glycerol-3-phosphate acyltransferase esterifies an acyl-group to the sn-1 position of sn-glycerol 3-phosphate to form 1-acyl-sn-glycerol 3-phosphate (lysophosphatidic acid or LPA). Third, the enzyme 1-acyl-sn-glycerol-3-phosphate acyltransferase converts LPA into phosphatidic acid (PA or 1,2-diacyl-sn-glycerol 3-phosphate) by esterifying an acyl-group to the sn-2 position of the glycerol backbone. PA is then transferred to the inner mitochondrial membrane to continue cardiolipin synthesis. Fourth, magnesium-dependent phosphatidate cytidylyltransferase catalyzes the conversion of PA into CDP-diacylglycerol. Fifth, CDP-diacylglycerol--glycerol-3-phosphate 3-phosphatidyltransferase synthesizes phosphatidylglycerophosphate (PGP). Sixth, phosphatidylglycerophosphatase and protein-tyrosine phosphatase dephosphorylates PGP to form phosphatidylglycerol (PG). Last, cardiolipin synthase catalyzes the synthesis of cardiolipin by transferring a phosphatidyl group from a second CDP-diacylglycerol to PG. It requires a divalent metal cation cofactor.

References:
PMID 15057822, PMID 22673903, PMID 15489334, PMID 15632090